PWY-8443 in an organism or community that the file does not name
Subsystem of L_lactis_3A (DriesClose/Validation-PaRMMoSaHN), a genome-scale metabolic model of an organism or community that the file does not name. It holds 3 reactions and 4 genes.

- L-Serine → Pyruvate + NH3 in the cytosol. L-serine ammonia-lyase (EC 4.3.1.19, 4.2.1.16), encoded by EABAIN_04440 and EABAIN_04445. KEGG R00220, R00223; MetaNetX MNXR104339.
- L-Alanine ⇌ D-Alanine in the cytosol. alanine racemase (EC 5.1.1.10, 5.1.1.1), encoded by EABAIN_04520. KEGG R00401; MetaNetX MNXR95693.
- L-Threonine → NH3 + 2-Oxobutyrate in the cytosol. L-threonine ammonia-lyase (2-oxobutanoate-forming) (EC 4.3.1.19, 4.2.1.16), encoded by EABAIN_06490. KEGG R00996; MetaNetX MNXR104714.

Genes: EABAIN_04440, EABAIN_04445, EABAIN_04520, EABAIN_06490